kaleta_new (LewisLabUCSD/celegans_reconciliation), a genome-scale metabolic model of Caenorhabditis elegans: subsystems with one or two reactions (part 2 of 2)

ala,asp,glu metabolism, gly,ser,thr metabolism
- Oxaloacetate + L-glutamate -> 2-Oxoglutarate + L-aspartate in the cytosol. Aspartate aminotransferase (EC 2.6.1.1), encoded by (got-1.2 [WBGene00020146]) or (got-1.1 [WBGene00020145]) or (got-1.3 [WBGene00015771]) or (got-2.2 [WBGene00015778]). Synonyms: Glutamic--aspartic transaminase, Glutamic--oxaloacetic transaminase, Transaminase A
proteins: T01C8.5, T01C8.4, C14E2.2, MONOMER909-666
citations:
- Oxaloacetate + L-glutamate -> 2-Oxoglutarate + L-aspartate in the mitochondrion. Aspartate aminotransferase (EC 2.6.1.1), encoded by (got-2.1 [WBGene00016652]) or (got-2.2 [WBGene00015778]). Synonyms: Glutamic--aspartic transaminase, Glutamic--oxaloacetic transaminase, Transaminase A
proteins: C44E4.3, MONOMER909-666
citations:

flavoprotein pathway
- H+ + NADPH + Electron transfer flavoprotein oxidized -> NADP+ + Electron transfer flavoprotein reduced in the cytosol. Flavodoxin--NADP(+) reductase (EC 1.18.1.2), encoded by fre-1 [WBGene00001485]. Synonyms: none
proteins: Y113G7A.8
citations:

ferrocytochrome pathway
- NADH + 2 ferricytochrome b5 -> NAD+ + 2 ferrocytochrome b5 in the cytosol. Cytochrome-b5 reductase (EC 1.6.2.2), no gene assigned. Synonyms: none
citations:

Thiamin metabolism
- ATP + Thiamin -> Thiamine diphosphate + AMP in the cytosol. RXN909 259 c (EC 2.7.6.2), encoded by tpk-1 [WBGene00014027]. Synonyms: none
proteins: ZK637.9
citations:

N-acetylglucosamine degradation II, N-acetylglucosamine degradation I
- H2O + N-Acetyl-D-glucosamine 6-phosphate -> Acetate + D-Glucosamine 6-phosphate in the cytosol. N-acetylglucosamine-6-phosphate deacetylase (EC 3.5.1.25), encoded by F59B2.3 [WBGene00010308]. Synonyms: none
proteins: F59B2.3
citations:
- H2O + D-Glucosamine 6-phosphate -> ammonia + D-Fructose 6-phosphate + H+ in the cytosol. glucosamine-6-phosphate deaminase (EC 3.5.99.6), encoded by (T03F6.3 [WBGene00011399]) or (T03F6.3 [WBGene00011399]) or (T03F6.3 [WBGene00011399]) or (T03F6.3 [WBGene00011399]). Synonyms: Glucosamine phosphate deaminase, Phosphoglucosamine isomerase, Phosphoglucosaminisomerase, GlcN6P deaminase,                          Glucosamine-6-phosphate deaminase
proteins: T03F6.3
citations:

octopamine biosynthesis
- H+ + L-tyrosine -> Tyramine + CO2 in the cytosol. Tyrosine decarboxylase (EC 4.1.1.25), encoded by tdc-1 [WBGene00006562]. Synonyms: none
proteins: MONOMER909-3540
citations:
- Tyramine + H+ + O2 + L-ascorbate -> Dehydroascorbate + H2O + octopamine in the cytosol. dopamine betta-hydroxylase (EC 1.14.17.1), encoded by tbh-1 [WBGene00006541]. Synonyms: none
proteins: H13N06.6
citations:

lysine degradation, fatty acid degradation, val,leu,ile degradation, acetoacetate degradation (to acetyl CoA), Terpenoid 
                        backbone biosynthesis
- 2 Acetyl-CoA <-> CoA + Acetoacetyl-CoA in the cytosol. Acetyl-CoA C-acetyltransferase (EC 2.3.1.9), encoded by (kat-1 [WBGene00002183]) or (T02G5.7 [WBGene00020166]) or (T02G5.4 [WBGene00020164]). PMID 18050505, 15996007, 18522834. Synonyms: Acetyl-CoA acetyltransferase, Acetoacetyl-CoA thiolase
proteins: T02G5.8, T02G5.7, T02G5.4
citations:
- 2 Acetyl-CoA <-> CoA + Acetoacetyl-CoA in the mitochondrion. Acetyl-CoA C-acetyltransferase (EC 2.3.1.9), encoded by kat-1 [WBGene00002183]. PMID 18050505, 15996007, 18522834. Synonyms: Acetyl-CoA acetyltransferase, Acetoacetyl-CoA thiolase
proteins: T02G5.8
citations:

glycolysis and gluconeogenesis, sucrose degradation
- Glyceraldehyde 3-phosphate <-> Dihydroxyacetone phosphate in the cytosol. Triosephosphate isomerase (EC 5.3.1.1), encoded by tpi-1 [WBGene00006601]. Synonyms: Triose phosphoisomerase, Phosphotriose isomerase, Triosephosphate mutase, triose phosphate isomerization,
proteins: Y17G7B.7
citations:

superpathway of glycolysis,pyruvate dehydrogenase,TCA,and glyoxylate bypass, oxidative ethanol degradation, ethanol 
                        degradation
- H+ + NADH + Acetaldehyde <-> Ethanol + NAD+ in the cytosol. ALCD2if c (EC 1.1.1.1), encoded by (adh-1 [WBGene00010790]) or (adh-5 [WBGene00019240]) or (Y47G6A.22 [WBGene00021647]). Synonyms: none
proteins: K12G11.3, MONOMER909-1699, Y47G6A.22
citations:

Sulfur metabolism
- Thiosulfate + Hydrogen cyanide -> Sulfite + 2 H+ + Thiocyanate in the mitochondrion. Thiosulfate sulfurtransferase (EC 2.8.1.1), encoded by mpst-3 [WBGene00010383]. Synonyms: Thiosulfate thiotransferase, Thiosulfate cyanide transsulfurase, Rhodanese
proteins: H12D21.7
citations:
- Thiosulfate + Hydrogen cyanide -> Sulfite + 2 H+ + Thiocyanate in the cytosol. Thiosulfate sulfurtransferase (EC 2.8.1.1), encoded by (mpst-7 [WBGene00011307]) or (mpst-4 [WBGene00017387]) or (mpst-1 [WBGene00008409]) or (mpst-3 [WBGene00010383]) or (mpst-2 [WBGene00010380]). Synonyms: Thiosulfate thiotransferase, Thiosulfate cyanide transsulfurase, Rhodanese
proteins: R186.6, F11G11.9, D2023.5, H12D21.7, H12D21.4
citations:

Glycerophospholipid metabolism
- H2O + 1-alkyl-2-acetyl-sn-glycero-3-phosphocholine <-> H+ + Acetate + 1-Alkyl-2-lyso-sn-glycero-3-phosphocholine in the nucleus. 2-acetyl-1-alkylglycerophosphocholine esterase (EC 3.1.1.47), encoded by (paf-2 [WBGene00003907]) or (paf-1 [WBGene00003906]). Synonyms: LDL-PLA(2), LDL-associated phospholipase A2, PAF 2-acylhydrolase, PAF acetylhydrolase, Platelet-activating factor                          acetylhydrolase, 1-alkyl-2-acetylglycerophosphocholine esterase
proteins: MONOMER909-790, W03G9.6
citations:
- H2O + 1-alkyl-2-acetyl-sn-glycero-3-phosphocholine <-> H+ + Acetate + 1-Alkyl-2-lyso-sn-glycero-3-phosphocholine in the cytosol. 2-acetyl-1-alkylglycerophosphocholine esterase (EC 3.1.1.47), encoded by (paf-2 [WBGene00003907]) or (paf-1 [WBGene00003906]). Synonyms: LDL-PLA(2), LDL-associated phospholipase A2, PAF 2-acylhydrolase, PAF acetylhydrolase, Platelet-activating factor                          acetylhydrolase, 1-alkyl-2-acetylglycerophosphocholine esterase
proteins: MONOMER909-790, W03G9.6
citations:

folate biosynthesis, cysteine and methionine metabolism
- L-homocysteine + 5-Methyltetrahydrofolate <-> L-methionine + 5,6,7,8-Tetrahydrofolate in the cytosol. 5-methyltetrahydrofolate--homocysteine S-methyltransferase (EC 2.1.1.13), encoded by metr-1 [WBGene00010988]. Synonyms: Tetrahydropteroylglutamate methyltransferase, Methionine synthase
proteins: R03D7.1
citations:
- L-homocysteine + 5-Methyltetrahydrofolate <-> L-methionine + 5,6,7,8-Tetrahydrofolate in the nucleus. 5-methyltetrahydrofolate--homocysteine S-methyltransferase (EC 2.1.1.13), encoded by metr-1 [WBGene00010988]. Synonyms: Tetrahydropteroylglutamate methyltransferase, Methionine synthase
proteins: R03D7.1
citations:

N-methyltransferases, glycerophospholipid metabolism
- Ethanolamine phosphate + S-Adenosyl-L-methionine -> N-methylethanolamine phosphate + H+ + S-Adenosyl-L-homocysteine in the cytosol. phosphoethanolamine N-methyltransferase (EC 2.1.1.103), encoded by pmt-1 [WBGene00022781]. Synonyms: phosphoethanolamine methyltransferase
proteins: ZK622.3
citations:

pyrimidine metabolism, purine metabolism, ethanol degradation
- CoA + NAD+ + Acetaldehyde <-> H+ + NADH + Acetyl-CoA in the cytosol. Acetaldehyde dehydrogenase (acetylating) (EC 1.2.1.10), no gene assigned. Synonyms: none
citations:

amino sugar and nucleotide sugar metabolism, glycolysis and gluconeogenesis, trehalose degradation
- Beta-D-glucose + ATP -> Beta-D-glucose-6-phosphate + 2 H+ + ADP in the nucleus. Glucokinase (EC 2.7.1.2), encoded by hxk-1 [WBGene00008780]. PMID 18383023. Synonyms: Hexokinase type IV, Glucose kinase,
proteins: MONOMER909-4255
citations:
- Beta-D-glucose + ATP -> Beta-D-glucose-6-phosphate + 2 H+ + ADP in the cytosol. Glucokinase (EC 2.7.1.2), encoded by hxk-1 [WBGene00008780]. PMID 18383023. Synonyms: Hexokinase type IV, Glucose kinase,
proteins: MONOMER909-4255
citations:

Terpenoid backbone biosynthesis, ubiquinone-9 biosynthesis
- Isopentenyl diphosphate + Dimethylallyl diphosphate <-> Geranyl diphosphate + Diphosphate in the cytosol. Dimethylallyltransferase (EC 2.5.1.1), encoded by fdps-1 [WBGene00011058]. Synonyms: Geranyl-diphosphate synthase, Prenyltransferase
proteins: R06C1.2
citations:

Alanine and aspartate metabolism
- H2O + D-arginine + O2 -> Hydrogen peroxide + ammonia + 2-ketoarginine + H+ in the cytosol. RXN909 333 c (EC 1.4.3.3), encoded by daao-1 [WBGene00022076]. Synonyms: none
proteins: Y69A2AR.5
citations:
- H2O + D-alanine + O2 -> Hydrogen peroxide + ammonia + H+ + Pyruvate in the cytosol. glycine oxidase (EC 1.4.3.19), encoded by daao-1 [WBGene00022076]. Synonyms: none
proteins: Y69A2AR.5
citations:

required reactions
- H2O + [protein]-L-asparagine <-> L-asparagine + Peptide in the cytosol. RXN909 319 c (EC 3.4.17.3), no gene assigned. Synonyms: none
citations:
- H2O + [protein]-L-cysteine <-> L-cysteine + Peptide in the cytosol. RXN909 213 c (EC 3.4.17.3), no gene assigned. Synonyms: none
citations:

TCA cycle, glyoxylate cycle
- Oxaloacetate + H2O + Acetyl-CoA -> Citrate + H+ + CoA in the cytosol. Citrate (si)-synthase (EC 2.3.3.1), encoded by cts-1 [WBGene00000833]. Synonyms: Oxaloacetate transacetase, Citrogenase, Citrate condensing enzyme, Condensing enzyme, citrate synthesis
proteins: T20G5.2
citations:
- Oxaloacetate + H2O + Acetyl-CoA -> Citrate + H+ + CoA in the mitochondrion. Citrate (si)-synthase (EC 2.3.3.1), encoded by cts-1 [WBGene00000833]. Synonyms: Oxaloacetate transacetase, Citrogenase, Citrate condensing enzyme, Condensing enzyme, citrate synthesis
proteins: T20G5.2
citations:

Heparan sulfate degradation
- H2O + deg9 -> deg10 + D-Glucuronate in the cytosol. RXN909 268 c (EC 3.2.1.31), encoded by Y105E8B.9 [WBGene00013693]. Synonyms: none
proteins: Y105E8B.9
citations:

gly,ser,thr metabolism, glyoxylate cycle
- Isocitrate <-> Glyoxylate + Succinate in the mitochondrion. Isocitrate lyase (EC 4.1.3.1), encoded by icl-1 [WBGene00001564]. Synonyms: ICL, Isocitratase, Isocitritase, Isocitrase, isocitrate cleavage, glyoxylate-succinate condensation
proteins: MONOMER909-1703
citations:
- Isocitrate <-> Glyoxylate + Succinate in the nucleus. Isocitrate lyase (EC 4.1.3.1), encoded by icl-1 [WBGene00001564]. Synonyms: ICL, Isocitratase, Isocitritase, Isocitrase, isocitrate cleavage, glyoxylate-succinate condensation
proteins: MONOMER909-1703
citations:

superpathway of glycolysis,pyruvate dehydrogenase,TCA,and glyoxylate bypass, oxidative ethanol degradation
- H2O + NAD+ + Acetaldehyde <-> 2 H+ + NADH + Acetate in the mitochondrion. ALDD2 m (EC 1.2.1.3), encoded by (alh-1 [WBGene00000107]) or (alh-9 [WBGene00000115]). PMID 15996007. Synonyms: none
proteins: MONOMER909-2989, F01F1.6
citations:
- H2O + NAD+ + Acetaldehyde <-> 2 H+ + NADH + Acetate in the cytosol. ALDD2 c (EC 1.2.1.3), encoded by alh-1 [WBGene00000107]. PMID 15996007. Synonyms: none
proteins: MONOMER909-2989
citations:

fatty acid activation
- ATP + CoA + fatty acid -> Diphosphate + AMP + R total Coenzyme A in the cytosol. long-chain-fatty-acid—CoA ligase (EC 6.2.1.3), no gene assigned. Synonyms: acyl-CoA synthetase, fatty acid thiokinase (long chain), acyl-activating enzyme, palmitoyl-CoA synthase, lignoceroyl-CoA                              synthase, arachidonyl-CoA synthetase, acyl coenzyme A synthetase, acyl-CoA ligase, palmitoyl coenzyme A synthetase, thiokinase,                              palmitoyl-CoA ligase, acyl-coenzyme A ligase, fatty acid CoA ligase, long-chain fatty acyl coenzyme A synthetase, oleoyl-CoA synthetase,                              stearoyl-CoA synthetase, long chain fatty acyl-CoA synthetase, long-chain acyl CoA synthetase, fatty acid elongase, L

mitochondrial L-carnitine shuttle pathway
- L-Carnitine + R total Coenzyme A -> CoA + O-acyl-L-carnitine in the cytosol. RXN 9918 c (EC 2.3.1.21), encoded by (cpt-2 [WBGene00011122]) or (cpt-1 [WBGene00012907]). Synonyms: none
proteins: R07H5.2, Y46G5A.17
citations:
- L-Carnitine + R total Coenzyme A -> CoA + O-acyl-L-carnitine in the mitochondrion. RXN 9918 m (EC 2.3.1.21), encoded by cpt-1 [WBGene00012907]. Synonyms: none
proteins: Y46G5A.17
citations:

N-glycan biosynthesis, Core modifications of N-Glycans
- 2 H2O + man5Gn -> MGn + 2 D-Mannose in the cytosol. RXN909 292 c (EC 3.2.1.114), encoded by aman-2 [WBGene00010284]. PMID 16769777. Synonyms: none
proteins: MONOMER909-1268
citations:

Pentose and Glucuronate Interconversions, L-ascorbate biosynthesis
- L-Gulonate + NADP+ <-> H+ + NADPH + D-Glucuronate in the cytosol. Glucuronate reductase (EC 1.1.1.19), no gene assigned. Synonyms: Glucuronate dehydrogenase
citations:

amino sugar and nucleotide sugar metabolism, L-ascorbate biosynthesis
- D-Glucose 1-phosphate + H+ + UTP <-> Diphosphate + UDPglucose in the cytosol. UTP--glucose-1-phosphate uridylyltransferase (EC 2.7.7.9), encoded by rml-1 [WBGene00010665]. Synonyms: Glucose-1-phosphate uridylyltransferase, UDP-glucose diphosphorylase, UDP-glucose pyrophosphorylase,
proteins: MONOMER909-2488
citations:

Galactose metabolism, Starch and Sucrose 
                        Metabolism
- D-Glucose 1-phosphate + H+ + UTP <-> Diphosphate + UDPglucose in the cytosol. UTP--glucose-1-phosphate uridylyltransferase (EC 2.7.7.9), encoded by rml-1 [WBGene00010665]. Synonyms: Glucose-1-phosphate uridylyltransferase, UDP-glucose diphosphorylase, UDP-glucose pyrophosphorylase,
proteins: MONOMER909-2488
citations:

Oxidative Phosphorylation
- Phosphate [mitochondrion] + 4 H+ [cytosol] + ADP [mitochondrion] -> H2O [mitochondrion] + 3 H+ [mitochondrion] + ATP [mitochondrion]. ATP synthase (four protons for one ATP) (EC 3.6.3.14), encoded by (vha-13 [WBGene00013025]) and (vha-13 [WBGene00013025]) and (vha-11 [WBGene00006920]) and (vha-14 [WBGene00010130]) and (vha-8 [WBGene00006917]) and (vha-9 [WBGene00006918]) and (vha-10 [WBGene00006919]) and (vha-18 [WBGene00018698]) and (vha-5 [WBGene00006914]) and (vha-2 [WBGene00006911]) and (vha-16 [WBGene00016258]) and (vha-17 [WBGene00009882]) and (vha-19 [WBGene00021952]) and (F58F12.1 [WBGene00019061]). LOCUS:_Y49A3A.2

Transport, mitochondrial
- Protoheme [mitochondrion] <-> Protoheme [cytosol]. Heme transport to cytosol, no gene assigned.

uridine-5'-phosphate biosynthesis
- (S)-dihydroorotate [cytosol] + Ubiquinone-9 [mitochondrion] -> Orotate [cytosol] + ubiquinol-9 [mitochondrion]. dihydroorotate dehydrogenase (EC 1.3.5.2), encoded by dhod-1 [WBGene00020932]. LOCUS:_dhod-1

glycerol degradation I
- Glycerol 3-phosphate [cytosol] + Ubiquinone-9 [mitochondrion] -> Dihydroxyacetone phosphate [cytosol] + ubiquinol-9 [mitochondrion]. sn-glycerol 3-phosphate:ubiquinone-9 oxidoreductase (EC 1.1.5.3), encoded by (Y50E8A.6 [WBGene00013049]) or (gpdh-1 [WBGene00009824]) or (gpdh-3 [WBGene00012031]). LOCUS:_Y50E8A.6

glycerol-3-phosphate shuttle, glycerol degradation IV
- Glycerol 3-phosphate [cytosol] + Ubiquinone-9 [mitochondrion] -> Dihydroxyacetone phosphate [cytosol] + ubiquinol-9 [mitochondrion]. Glycerol-3-phosphate dehydrogenase (EC 1.1.5.3), encoded by (Y50E8A.6 [WBGene00013049]) or (gpdh-1 [WBGene00009824]) or (gpdh-3 [WBGene00012031]). LOCUS:_Y50E8A.6

Fatty acid oxidation
- L-Carnitine [cytosol] + Butanoyl-CoA [mitochondrion] -> L-Carnitine [mitochondrion] + Butanoyl-CoA [cytosol]. Facilitated diffusion, encoded by (acl-3 [WBGene00006491]) or (T26C5.3 [WBGene00012033]). PMID 14598172, 6361812, 8132483.

Transport Mitochondrion
- ammonia [cytosol] <-> ammonia [mitochondrion]. AMMONIA mitochndria transport (diffusion), no gene assigned.

Tryptophan metabolism
- 2-Oxoglutarate [mitochondrion] + 2-Oxoadipate [cytosol] <-> 2-Oxoglutarate [cytosol] + 2-Oxoadipate [mitochondrion]. 2-oxoadipate shuttle (cytosol/mitochondria), encoded by slc-25A21 [WBGene00011226]. PMID 11083877. NOTES: SAB PMID 11083877

Lysine Metabolism
- 2-Oxoglutarate [mitochondrion] + L-2-Aminoadipate [cytosol] <-> 2-Oxoglutarate [cytosol] + L-2-Aminoadipate [mitochondrion]. L-2-aminoadipate shuttle (cytosol/mitochondria), encoded by slc-25A21 [WBGene00011226]. PMID 11083877. NOTES: SAB PMID 11083877

Transport,
- ATP [cytosol] + CoA [cytosol] + arachidonic acid [extracellular space] -> C20:4-CoA [cytosol] + Diphosphate [cytosol] + AMP [cytosol]. Arachidonate (N-C18:1) Transport by FATP, encoded by slc-36.2 [WBGene00020837] or slc-36.1 [WBGene00012804] or slc-36.4 [WBGene00010421] or slc-36.3 [WBGene00012629] or slc-36.5 [WBGene00016628] or skat-1 [WBGene00010307] or acs-22 [WBGene00017012] or acs-20 [WBGene00009218].

Transport, extracellular
- H+ [extracellular space] -> H+ [cytosol]. transport of Alanylalanine by the apical PEPT1 amino acid transporters across the brush                                   border cells of the enterocytes of the intestine and renal cells, no gene assigned. PMID 9601088.

Biomass
- 0.2 Thiamine diphosphate [cytosol] + 0.20001 Serotonin [cytosol] + 0.042 Acetoacetate [cytosol] + 0.20001 Choline [cytosol] + 0.042 man5 [cytosol] + 0.042 octopamine [cytosol] + 0.042 4-hydroxy-L-proline [cytosol] + 0.20001 UDP-N-acetyl-D-glucosamine [cytosol] + 0.20001 Dopamine [cytosol] + 0.20001 ubiquinol-9 [mitochondrion] + 0.2 S-Adenosyl-L-methionine [cytosol] + 0.062 L-lysine [cytosol] + 0.062 L-valine [cytosol] + 0.06 L-isoleucine [cytosol] + 0.085 L-leucine [cytosol] + 0.048 L-asparagine [cytosol] + 0.052 L-arginine [cytosol] + 0.046 phenylalanine [cytosol] + 0.053 Glycine [cytosol] + 0.059 L-threonine [cytosol] + 0.02 L-cysteine [cytosol] + 0.042 L-glutamine [cytosol] + 0.066 L-glutamate [cytosol] + 0.053 L-aspartate [cytosol] + 0.081 L-serine [cytosol] + 0.026 L-methionine [cytosol] + 0.023 L-histidine [cytosol] + 0.01 L-tryptophan [cytosol] + 0.049 L-proline [cytosol] + 0.031 L-tyrosine [cytosol] + 0.064 L-alanine [cytosol] + 0.0204 dAMP [cytosol] + 59.984 ATP [mitochondrion] + 0.0113 GMP [cytosol] + 0.0203 AMP [cytosol] + 0.0113 dGMP [cytosol] + 0.0204 UMP [cytosol] + 0.0113 dCMP [cytosol] + 0.0113 CMP [cytosol] + 0.0204 dTMP [cytosol] + 0.042 Sphinganine 1-phosphate [cytosol] + 0.20001 Spermidine [cytosol] + 2 CoA [cytosol] + 0.042 molybdopterin [cytosol] + 0.2 5,6,7,8-Tetrahydrofolate [cytosol] + 0.2 5,10-Methylenetetrahydrofolate [cytosol] + 0.2 5-Methyltetrahydrofolate [cytosol] + 0.042 FAD [cytosol] + 0.2 NADH [cytosol] + 0.2 NADPH [cytosol] + 0.2 NADP+ [cytosol] + 0.2 NAD+ [cytosol] + 0.20001 L-Carnitine [cytosol] + 0.20001 butyrate [cytosol] + 0.20001 Hexadecanoate (n-C16:0) [cytosol] + 0.20001 cerotate [cytosol] + 0.2 Malonyl-CoA [cytosol] + 0.2 Succinyl-CoA [cytosol] + 0.042 Reduced glutathione [cytosol] + 0.2 biotin [cytosol] + 0.2 Pyridoxal 5-phosphate [cytosol] + 0.20001 Adenosylcobalamin [cytosol] + 0.04 Protoheme [cytosol] + 0.042 glycogen [cytosol] + 0.20001 Phosphatidylcholine [cytosol] + 0.20001 Cardiolipin [cytosol] + 0.042 Phosphatidylinositol [cytosol] -> 59.81 Phosphate [mitochondrion] + 59.81 H+ [mitochondrion] + 59.81 ADP [mitochondrion]. R_Biomass2, no gene assigned.